GCA_000742135.1 (dienerlab/2026_strain_course): L-arginine degradation II (AST pathway)
Organism: an organism or community that the file does not name
5 reactions and 16 genes.

reaction | equation | compartment | EC | gene rule | PMID
succinyl-CoA:L-arginine N2-succinyltransferase | Succinyl-CoA + L-Arginine => H+ + CoA + N2-Succinyl-L-arginine | cytosol | 2.3.1.109 | KN046818_1_1743 or KN046818_1_1944 | -
N2-succinyl-L-arginine iminohydrolase (decarboxylating) | 2 H2O + 2 H+ + N2-Succinyl-L-arginine => CO2 + 2 NH3 + N2-Succinyl-L-ornithine | cytosol | 3.5.3.23 | KN046818_1_1745 or KN046818_1_1946 | -
N2-succinyl-L-ornithine:2-oxoglutarate 5-aminotransferase | 2-Oxoglutarate + N2-Succinyl-L-ornithine <=> L-Glutamate + N-Succinyl-L-glutamate 5-semialdehyde | cytosol | 2.6.1.81 | KN046818_1_1742 or KN046818_1_1943 or KN046818_1_3057 or KN046818_1_4240 or KN046818_1_4319 or KN046818_1_705 | -
N-succinyl-L-glutamate amidohydrolase | H2O + N-Succinyl-L-glutamate <=> L-Glutamate + Succinate | cytosol | 3.5.1.96 | KN046818_1_1746 or KN046818_1_1947 | -
N-succinyl-L-glutamate 5-semialdehyde:NAD+ oxidoreductase | H2O + NAD + N-Succinyl-L-glutamate 5-semialdehyde <=> 2 H+ + NADH + N-Succinyl-L-glutamate | cytosol | 1.2.1.71 | KN046818_1_1497 or KN046818_1_1744 or KN046818_1_1945 or KN046818_1_706 | -

Genes: KN046818_1_1746, KN046818_1_1947, KN046818_1_1743, KN046818_1_1944, KN046818_1_1745, KN046818_1_1946, KN046818_1_1742, KN046818_1_1943, KN046818_1_3057, KN046818_1_4240, KN046818_1_4319, KN046818_1_705, KN046818_1_1497, KN046818_1_1744, KN046818_1_1945, KN046818_1_706